One subsystem of AGORA2 Enterococcus faecium 1231410, a genome-scale metabolic model of Enterococcus faecium 1231410, version 2.01: 8 reactions and 15 genes.

- alpha-L-Fucoside + H2O <-> L-fucose + alcohol in the cytosol. alpha-L-fucoside fucohydrolase, encoded by EFTG_RS15810 or E6A31_RS10690 [WP_002287289.1] or EFTG_RS15785.
- CMP-N-acetyl-beta-neuraminate(2-) + alpha-N-acetylneuraminosyl-(2->3)-beta-D-galactosyl-(1->4)-beta-D-glucosylceramide(1-) <-> CMP + GD3 + H+ in the cytosol. CMP-N-acetylneuraminate:alpha-N-acetylneuraminyl-2,3-beta-D-galactoside alpha-2,8-N-acetylneuraminyltransferase, encoded by EFTG_RS11310.
- alpha-N-Acetylneuraminyl-2,3-beta-D-galactosyl-R + CMP-N-acetyl-beta-neuraminate(2-) <-> alpha-N-Acetylneuraminyl-2,8-alpha-N-acetylneuraminyl-2,3-beta-D- galactosyl-R + CMP + H+ in the cytosol. CMP-N-acetylneuraminate:alpha-N-acetylneuraminyl-2,3-beta-D-galactoside alpha-2,8-N-acetylneuraminyltransferase, encoded by EFTG_RS11310.
- N-acetylneuraminate + GT1b <-> GQ1 + H2O in the cytosol. Acylneuraminyl hydrolase, encoded by EFTG_RS14300 or WP_002296776.1 or EFTG_RS10620 or EFTG_RS09625 or EFTG_RS16090 or WP_002287583.1.
- N-acetylneuraminate + D-galactosyl-N-acylsphingosine + H+ <-> N-Acetylneuraminyl-Galactosylceramide + H2O in the cytosol. Acylneuraminyl hydrolase, encoded by EFTG_RS16090 or WP_002287583.1 or WP_002296776.1 or EFTG_RS10620 or EFTG_RS09625 or EFTG_RS14300.
- D-Fuconate <-> 2-Dehydro-3-deoxy-D-fuconate + H2O in the cytosol. D-Fuconate hydro-lyase, encoded by E6A31_RS00875 [WP_002289747.1].
- ganglioside GM1 + H2O <-> N-Acetyl-D-galactosaminyl-1,4-beta-N-acetylneuraminyl-2,3-alpha-D- galactosyl-1,4-beta-D-glucosylceramide + D-Galactose in the cytosol. D-Galactosyl-N-acetyl-D-galactosaminyl-(N-acetylneuraminyl)-D- galactosyl-D-glucosylceramide galactohydrolase, encoded by E6A31_RS07475 [WP_002289516.1] or EFTG_RS19720.
- Galactosylglycerol + H2O <-> D-Galactose + Glycerol in the cytosol. Galactosylglycerol galactohydrolase, encoded by WP_002296810.1 or WP_002296814.1.

Subsystem: N-glycan degradation